Naphthalene degradation in Lactococcus garvieae (strain Lg2)
Subsystem of Path2Models BMID000000142450, a genome-scale metabolic model of Lactococcus garvieae (strain Lg2). It holds 2 reactions and 1 gene.
The model assigns no subsystems; reactions are grouped by the KEGG pathway of their KEGG reaction, so a group may be only a fragment of its pathway. Arrows are two-way because the pipeline did not curate directions.

reaction | equation | compartment | EC | gene rule | PMID
1-hydroxymethylnaphthalene:NAD+ oxidoreductase | H(+) + NADH(2-) + 1-naphthaldehyde <-> (1-naphthyl)methanol + NAD(+) | intracellular | 1.1.1.1 | LCGL_1883 | -
(2-naphthyl)methanol:NAD+ oxidoreductase | H(+) + NADH(2-) + 2-naphthaldehyde <-> (2-naphthyl)methanol + NAD(+) | intracellular | 1.1.1.1, 1.1.1.90 | LCGL_1883 | -